2702.462 (emmamglass/bacterialvaginosis_interactions): genome-scale metabolic model of Gardnerella vaginalis
File 2702.462.sbml in the GitHub repository emmamglass/bacterialvaginosis_interactions.

The model has 718 reactions, 761 metabolites and 365 genes. Metabolites by compartment: cytosol 690, extracellular 71.
The model file names no subsystems; reactions are grouped by the subsystem or pathway that their identifiers have in BiGG, VMH, KEGG or MetaCyc, so a group may be only a fragment of its pathway.

Subsystems (reactions, genes):
- Reactions with no subsystem: 92, 37
- Exchange and demand reactions: 72, 0
- Transport: 64, 0
- Purine metabolism: 61, 54
- Pyrimidine metabolism: 34, 34
- Fatty acid biosynthesis: 33, 7
- Cysteine and methionine metabolism: 20, 15
- Glycolysis / Gluconeogenesis: 17, 24
- Phenylalanine, tyrosine and tryptophan biosynthesis: 16, 15
- One carbon pool by folate: 13, 9
- Starch and sucrose metabolism: 12, 15
- Arginine and proline metabolism: 12, 9
- Pentose phosphate pathway: 12, 14
- Glycine, serine and threonine metabolism: 12, 13
- Alanine, aspartate and glutamate metabolism: 11, 14
- Pantothenate and CoA biosynthesis: 11, 6
- Amino sugar and nucleotide sugar metabolism: 11, 11
- Nicotinate and nicotinamide metabolism: 10, 10
- Terpenoid backbone biosynthesis: 9, 6
- Porphyrin and chlorophyll metabolism: 9, 11
- Thiamine metabolism: 8, 6
- Peptidoglycan biosynthesis: 8, 6
- Phenylalanine metabolism: 6, 8
- Drug metabolism - other enzymes: 6, 5
- Glycerophospholipid metabolism: 6, 5
- Sphingolipid metabolism: 6, 3
- Folate biosynthesis: 5, 3
- Fructose and mannose metabolism: 5, 6
- Glycerolipid metabolism: 5, 7
- Selenocompound metabolism: 4, 11
- Galactose metabolism: 4, 6
- Lysine biosynthesis: 4, 7
- Pyruvate metabolism: 4, 5
- Propanoate metabolism: 4, 4
- Riboflavin metabolism: 4, 4
- Valine, leucine and isoleucine degradation: 4, 3
- Citrate cycle (TCA cycle): 3, 4
- D-Glutamine and D-glutamate metabolism: 3, 3
- Glyoxylate and dicarboxylate metabolism: 3, 3
- Tyrosine metabolism: 3, 4
- Streptomycin biosynthesis: 3, 3
- Taurine and hypotaurine metabolism: 3, 2
- Aminobenzoate degradation: 3, 2
- Vitamin B6 metabolism: 3, 2
- Methane metabolism: 3, 3
- Glutathione metabolism: 3, 2
- Valine, leucine and isoleucine biosynthesis: 3, 3
- Aminoacyl-tRNA biosynthesis: 2, 5
- Ubiquinone and other terpenoid-quinone biosynthesis: 2, 3
- Nitrogen metabolism: 2, 4
- Pentose and glucuronate interconversions: 2, 2
- Carbon fixation in photosynthetic organisms: 2, 3
- Chloroalkane and chloroalkene degradation: 2, 1
- Naphthalene degradation: 2, 1
- Fatty Acid Degradation: 2, 2
- Butanoate metabolism: 2, 2
- Biotin metabolism: 2, 2
- D-Alanine metabolism: 2, 4
- molybdenum cofactor biosynthesis: 2, 3
- Inositol phosphate metabolism: 2, 1
- Cyanoamino acid metabolism: 2, 1
- archaetidylserine and archaetidylethanolamine biosynthesis: 2, 0
- pyoverdine I biosynthesis: 2, 0
- Carotenoid biosynthesis: 2, 0
- hypotaurine degradation: 2, 0
- Sulfur metabolism: 1, 1
- Histidine metabolism: 1, 1
- Synthesis and degradation of ketone bodies: 1, 1
- Benzoate degradation: 1, 1
- Biosynthesis of ansamycins: 1, 2
- Butirosin and neomycin biosynthesis: 1, 1
- Ascorbate and aldarate metabolism: 1, 3
- superpathway of seleno-compound metabolism: 1, 1
- Glycosphingolipid biosynthesis - ganglio series: 1, 2
- Biosynthesis of unsaturated fatty acids: 1, 1
- cyanate degradation: 1, 1
- Fatty acid elongation: 1, 1
- enterobacterial common antigen biosynthesis: 1, 2
- lactose degradation II: 1, 1
- Chlorocyclohexane and chlorobenzene degradation: 1, 2
- Limonene and pinene degradation: 1, 1
- Caprolactam degradation: 1, 1
- Steroid hormone biosynthesis: 1, 1
- glycerol degradation V: 1, 1
- Phenylpropanoid biosynthesis: 1, 1
- Styrene degradation: 1, 1
- Tryptophan metabolism: 1, 1
- L-methionine biosynthesis IV (archaea): 1, 0
- L-proline biosynthesis II (from arginine): 1, 0
- poly(ribitol phosphate) wall teichoic acid biosynthesis I (B. subtilis): 1, 0
- fructoselysine and psicoselysine degradation: 1, 0
- beta-Alanine metabolism: 1, 0
- superpathway of ergosterol biosynthesis I: 1, 0
- superpathway of phospholipid biosynthesis I (bacteria): 1, 0
- cellulose degradation I (cellulosome): 1, 0
- assimilatory sulfate reduction II: 1, 0
- indole-3-acetate degradation: 1, 0
- iron reduction and absorption: 1, 0
- nitrogen fixation I (ferredoxin): 1, 0
- hydrogen production I: 1, 0

Biomass reaction Biomass Reaction: 0.4 Protein biosynthesis + 0.15 RNA transcription + 0.05 DNA replication + 0.05 Lipid + 0.2 Cell Wall polymer + 0.2 Cofactor Pool + 20 H2O + 20 ATP => Biomass + 20 ADP + 20 Phosphate